Nucleotide interconversion in Streptococcus anginosus SK1138
Subsystem of AGORA2 Streptococcus anginosus SK1138, a genome-scale metabolic model of Streptococcus anginosus SK1138, version 2.01. It holds 66 reactions and 46 genes.

- AMP + ATP ⇌ 2 ADP in the cytosol. Adenylate Kinase (EC 2.7.4.3), encoded by 1161422.3.604_17.peg.
- AMP + GTP ⇌ ADP + GDP in the cytosol. Adentylate Kinase (GTP) (EC 2.7.4.10, 2.7.4.4), encoded by 1161422.3.604_17.peg.
- ATP → 3,5-cyclic AMP(1-) + Diphosphate in the cytosol. Adenylate Cyclase (EC 4.6.1.1), encoded by (WP_003029335.1 or HMPREF1126_RS06785) or (HMPREF1126_RS06785 or WP_003029335.1).
- ADPribose + Water → AMP + 2 proton + alpha-D-Ribose 5-phosphate in the cytosol. ADPribose Diphosphatase (EC 3.6.1.13), encoded by HMPREF1126_RS02785 or WP_003040141.1.
- Water + adenosine 3,5-bismonophosphate(4-) → AMP + hydrogenphosphate in the cytosol. 3, 5-Bisphosphate Nucleotidase (EC 3.1.3.7, 3.1.3.97), no gene assigned.
- ATP + Cytidine → ADP + CMP + proton in the cytosol. ATPcytidine 5-Phosphotransferase (EC 2.7.1.213, 2.7.1.48), encoded by HMPREF1126_RS01790 or WP_003039926.1.
- Cytidine + GTP → CMP + GDP + proton in the cytosol. cytidine kinase (GTP) (EC 2.7.1.213, 2.7.1.48), encoded by HMPREF1126_RS01790 or WP_003039926.1.
- ATP + CMP ⇌ ADP + CDP in the cytosol. Cytidylate Kinase (CMP) (EC 2.7.4.14, 2.7.4.25), encoded by WP_003039942.1 or HMPREF1126_RS01830.
- AMP + CTP ⇌ ADP + CDP in the cytosol. adenylate kinase (CTP), encoded by 1161422.3.604_17.peg.
- ATP + CDP ⇌ ADP + CTP in the cytosol. Nucleoside-Diphosphate Kinase (ATP:CDP) (EC 2.7.4.6), encoded by HMPREF1126_RS08245 or WP_003042631.1.
- CTP + Reduced thioredoxin → dCTP + Water + Oxidized thioredoxin in the cytosol. ribonucleoside-triphosphate reductase (CTP) (EC 1.17.4.2), encoded by HMPREF1126_RS03195.
- AMP + dCTP ⇌ ADP + dCDP in the cytosol. adenylate kinase (dCTP), encoded by 1161422.3.604_17.peg.
- ATP + dCMP ⇌ ADP + dCDP in the cytosol. Cytidylate Kinase (dCMP) (EC 2.7.4.13, 2.7.4.14, 2.7.4.25), encoded by WP_003039942.1 or HMPREF1126_RS01830.
- ATP + dCDP ⇌ ADP + dCTP in the cytosol. Nucleoside-Diphosphate Kinase (ATP:dCDP) (EC 2.7.4.6), encoded by HMPREF1126_RS08245 or WP_003042631.1.
- CDP + Reduced thioredoxin → dCDP + Water + Oxidized thioredoxin in the cytosol. Ribonucleoside-Diphosphate Reductase (CDP) (EC 1.17.4.1), encoded by HMPREF1126_RS03310 and HMPREF1126_RS05000 and HMPREF1126_RS04995.
- ATP + Deoxyuridine → ADP + dUMP + proton in the cytosol. Deoxyuridine Kinase (ATP:Deoxyuridine) (EC 2.7.1.145, 2.7.1.21), encoded by HMPREF1126_RS07735 or WP_037567302.1.
- dUMP + 5,10-Methylenetetrahydrofolate → 7,8-Dihydrofolate + dTMP in the cytosol. Thymidylate Synthase (EC 2.1.1.45), encoded by 1161422.3.1694_20.peg.
- ATP + dTMP → ADP + dTDP in the cytosol. DTMP Kinase (EC 2.7.4.12, 2.7.4.13, 2.7.4.9), encoded by HMPREF1126_RS09450 or WP_003043572.1.
- AMP + dTTP ⇌ ADP + dTDP in the cytosol. adenylate kinase (dTTP), encoded by 1161422.3.604_17.peg.
- ATP + dTDP ⇌ ADP + dTTP in the cytosol. Nucleoside-Diphosphate Kinase (ATP:dTDP) (EC 2.7.4.6), encoded by HMPREF1126_RS08245 or WP_003042631.1.
- ATP + dUMP ⇌ ADP + dUDP in the cytosol. ATP:dUMP Phosphotransferase (EC 3.2.1.18), encoded by (WP_003043430.1 or HMPREF1126_RS09010) or WP_003043572.1.
- AMP + dUTP ⇌ ADP + dUDP in the cytosol. adenylate kinase (dUTP), encoded by 1161422.3.604_17.peg.
- ATP + dUDP ⇌ ADP + dUTP in the cytosol. Nucleoside-Diphosphate Kinase (ATP:dUDP) (EC 2.7.4.6), encoded by HMPREF1126_RS08245 or WP_003042631.1.
- Deoxyuridine + hydrogenphosphate ⇌ 2-Deoxy-D-ribose 1-phosphate + uracil in the cytosol. Deoxyuridine Phosphorylase (EC 2.4.2.1, 2.4.2.2, 2.4.2.3, 2.4.2.4), encoded by (HMPREF1126_RS06170 or HMPREF1126_RS03920 or HMPREF1126_RS06165) or (HMPREF1126_RS07315 or WP_003042707.1) or (WP_037567339.1 or WP_037567002.1 or WP_003042181.1).
- Water + Inosine → Hypoxanthine + D-ribose in the cytosol. Inosine hydrolase (EC 3.2.2.8), encoded by WP_003042479.1.
- ATP + GDP ⇌ ADP + GTP in the cytosol. Nucleoside-Diphosphate Kinase (ATP:GDP) (EC 2.7.4.6), encoded by HMPREF1126_RS08245 or WP_003042631.1.
- ATP + dIDP ⇌ ADP + dITP(4-) in the cytosol. Nucleoside-Diphosphate Kinase (ATP:DIDP) (EC 2.7.4.6), encoded by WP_003042631.1.
- ATP + UDP ⇌ ADP + UTP in the cytosol. Nucleoside-Diphosphate Kinase (ATP:UDP) (EC 2.7.4.6), encoded by 1161422.3.1672_16.peg.
- ATP + Ammonium + UTP → ADP + CTP + 2 proton + hydrogenphosphate in the cytosol. CTP Synthase (NH3) (EC 6.3.4.2), encoded by HMPREF1126_RS00975.
- Cytidine + UTP → CMP + proton + UDP in the cytosol. UTPcytidine 5-phosphotransferase (EC 2.7.1.48), encoded by HMPREF1126_RS01790 or WP_003039926.1.
- Reduced thioredoxin + UTP → dUTP + Water + Oxidized thioredoxin in the cytosol. ribonucleoside-triphosphate reductase (UTP) (EC 1.17.4.2), encoded by HMPREF1126_RS03195.
- AMP + UTP ⇌ ADP + UDP in the cytosol. Uridine triphosphate:AMP phosphotransferase (EC 2.7.4.10), encoded by 1161422.3.604_17.peg.
- ATP + Nucleoside phosphate ⇌ ADP + Nucleoside diphosphate in the cytosol. ATP:nucleoside-phosphate phosphotransferase, encoded by WP_003043430.1 or HMPREF1126_RS09010.
- AMP + Water → Adenosine + hydrogenphosphate in the cytosol. 5-Nucleotidase (AMP) (EC 3.1.3.5), encoded by HMPREF1126_RS07450.
- Adenosine + ATP → ADP + AMP + proton in the cytosol. Adenosine Kinase (EC 2.7.1.20, 2.7.1.74), encoded by WP_003042592.1 or HMPREF1126_RS08045.
- Adenosine + hydrogenphosphate ⇌ Adenine + alpha-D-Ribose 1-phosphate in the cytosol. Purine-Nucleoside Phosphorylase (Adenosine) (EC 2.4.2.1), encoded by (HMPREF1126_RS03920 or HMPREF1126_RS06165 or HMPREF1126_RS06170) or (WP_037567002.1 or WP_037567339.1 or WP_003042181.1).
- hydrogenphosphate + xanthosine ⇌ alpha-D-Ribose 1-phosphate + Xanthine in the cytosol. Purine-Nucleoside Phosphorylase (Xanthosine) (EC 2.4.2.-, 2.4.2.1), encoded by (HMPREF1126_RS06170 or HMPREF1126_RS06165 or HMPREF1126_RS03920) or (WP_003042181.1 or WP_037567002.1 or WP_037567339.1).
- ADP + Reduced thioredoxin → dADP + Water + Oxidized thioredoxin in the cytosol. Ribonucleoside-Diphosphate Reductase (ADP) (EC 1.17.4.1), encoded by HMPREF1126_RS05000 and HMPREF1126_RS03310 and HMPREF1126_RS04995.
- AMP + dATP ⇌ ADP + dADP in the cytosol. adenylate kinase (dATP), encoded by 1161422.3.604_17.peg.
- dATP + GMP ⇌ dADP + GDP in the cytosol. guanylate kinase (GMPdATP) (EC 2.7.4.8), encoded by HMPREF1126_RS09010 or WP_003043430.1.
- ATP + dADP ⇌ ADP + dATP in the cytosol. Nucleoside-Diphosphate Kinase (ATP:dADP) (EC 2.7.4.6), encoded by HMPREF1126_RS08245 or WP_003042631.1.
- ATP + dAMP(2-) ⇌ ADP + dADP in the cytosol. ATP:AMP Phosphotransferase Ec:2.7.4.11, encoded by WP_003040498.1 or HMPREF1126_RS02910.
- GDP + Reduced thioredoxin → dGDP + Water + Oxidized thioredoxin in the cytosol. Ribonucleoside-Diphosphate Reductase (GDP) (EC 1.17.4.1), encoded by HMPREF1126_RS04995 and HMPREF1126_RS05000 and HMPREF1126_RS03310.
- AMP + dGTP ⇌ ADP + dGDP in the cytosol. adenylate kinase (dGTP), encoded by 1161422.3.604_17.peg.
- ATP + dGMP ⇌ ADP + dGDP in the cytosol. Deoxyguanylate Kinase (dGMP:ATP) (EC 2.7.4.12, 2.7.4.13, 2.7.4.8), encoded by (WP_003043430.1 or HMPREF1126_RS09010) or (HMPREF1126_RS09010 or WP_003043430.1).
- ATP + dGDP ⇌ ADP + dGTP in the cytosol. Nucleoside-Diphosphate Kinase (ATP:dGDP) (EC 2.7.4.6), encoded by HMPREF1126_RS08245 or WP_003042631.1.
- dGTP + Water → Deoxyguanosine + triphosphate(5-) in the cytosol. Nucleoside triphosphate tripolyhydrolase (EC 3.1.5.1), encoded by HMPREF1126_RS02500.
- ATP + Deoxyguanosine → ADP + dGMP + proton in the cytosol. ATP:Deoxyguanosine 5-Phosphotransferase (EC 2.7.1.113), encoded by ((WP_003039322.1 or HMPREF1126_RS00100) and HMPREF1126_RS00100) or HMPREF1126_RS00100.
- dGMP + Water → Deoxyguanosine + hydrogenphosphate in the cytosol. 5-Nucleotidase (dGMP) (EC 3.1.3.5, 3.1.3.89), encoded by HMPREF1126_RS07450.
- AMP + triphosphate(5-) ⇌ ADP + Diphosphate in the cytosol. adenylate kinase (Inorganic triphosphate) (EC 2.7.4.3), encoded by HMPREF1126_RS02910 or WP_003040498.1.
- Reduced thioredoxin + UDP → dUDP + Water + Oxidized thioredoxin in the cytosol. Ribonucleoside-Diphosphate Reductase (UDP) (EC 1.17.4.1), encoded by HMPREF1126_RS04995 and HMPREF1126_RS03310 and HMPREF1126_RS05000.
- ATP + Reduced thioredoxin → dATP + Water + Oxidized thioredoxin in the cytosol. ribonucleoside-triphosphate reductase (ATP) (EC 1.17.4.2), encoded by HMPREF1126_RS03195.
- GTP + Reduced thioredoxin → dGTP + Water + Oxidized thioredoxin in the cytosol. ribonucleoside-triphosphate reductase (GTP) (EC 1.17.4.2), encoded by HMPREF1126_RS03195.
- ATP + Thymidine → ADP + dTMP + proton in the cytosol. Thymidine Kinase (ATP:Thymidine) (EC 2.7.1.145, 2.7.1.21), encoded by HMPREF1126_RS07735 or WP_037567302.1.
- ATP + UMP ⇌ ADP + UDP in the cytosol. UMP Kinase (EC 2.7.4.14, 2.7.4.22, 2.7.4.4), encoded by (HMPREF1126_RS02910 or WP_003040498.1) or (WP_003043430.1 or HMPREF1126_RS09010).
- L-aspartate + GTP + IMP → N6-(1,2-Dicarboxyethyl)-AMP + GDP + 2 proton + hydrogenphosphate in the cytosol. Adenylosuccinate Synthase (EC 6.3.4.4), encoded by 1161422.3.1167.peg.
- Cytidine + ITP(3-) → CMP + proton + IDP(3-) in the cytosol. ITPcytidine 5-phosphotransferase (EC 2.7.4.14), encoded by WP_003039942.1 or HMPREF1126_RS01830.
- ATP + IDP(3-) ⇌ ADP + ITP(3-) in the cytosol. Nucleoside-Diphosphate Kinase (ATP:IDP) (EC 2.7.4.6), encoded by HMPREF1126_RS08245 or WP_003042631.1.
- ATP + 2-deoxyadenosine → ADP + dAMP(2-) + proton in the cytosol. Deoxyadenosine Kinase (EC 2.7.1.145, 2.7.1.74, 2.7.1.76), encoded by (HMPREF1126_RS00100 or WP_003039322.1) and HMPREF1126_RS00100.
- dAMP(2-) + Water → 2-deoxyadenosine + hydrogenphosphate in the cytosol. 5-Nucleotidase (dAMP) (EC 3.1.3.5, 3.1.3.89), encoded by HMPREF1126_RS07450.
- ATP + GMP ⇌ ADP + GDP in the cytosol. Guanylate Kinase (GMP:ATP) (EC 2.7.4.8), encoded by (WP_003043430.1 or HMPREF1126_RS09010) or (WP_003043430.1 or HMPREF1126_RS09010).
- GMP + 2 proton + Nicotinamide adenine dinucleotide phosphate - reduced → IMP + Nicotinamide adenine dinucleotide phosphate + Ammonium in the cytosol. GMP Reductase (EC 1.7.1.7), encoded by 1161422.3.1572.peg.
- Water + IMP + Nicotinamide adenine dinucleotide → proton + Nicotinamide adenine dinucleotide - reduced + Xanthosine 5-phosphate in the cytosol. IMP Dehydrogenase (EC 1.1.1.205), encoded by 1161422.3.1557_19.peg.
- ATP + L-glutamine + Water + Xanthosine 5-phosphate → AMP + L-glutamate + GMP + 2 proton + Diphosphate in the cytosol. GMP Synthase (EC 6.3.5.2), encoded by 1161422.3.1910.peg or 1161422.3.755_17.peg.
- GMP + Water → Guanosine + hydrogenphosphate in the cytosol. 5-Nucleotidase (GMP) (EC 3.1.3.5), encoded by HMPREF1126_RS07450.
- Water + Xanthosine 5-phosphate → hydrogenphosphate + xanthosine in the cytosol. 5-Nucleotidase (XMP) (EC 3.1.3.5), encoded by HMPREF1126_RS07450.

Genes: 1161422.3.604_17.peg, HMPREF1126_RS02910, WP_003040498.1, WP_003029335.1, HMPREF1126_RS06785, WP_003042592.1, HMPREF1126_RS08045, HMPREF1126_RS02785, WP_003040141.1, 1161422.3.1167.peg, HMPREF1126_RS00975, HMPREF1126_RS01790, WP_003039926.1, WP_003039942.1, HMPREF1126_RS01830, HMPREF1126_RS00100, WP_003039322.1, WP_003043430.1, HMPREF1126_RS09010, HMPREF1126_RS09450, WP_003043572.1, HMPREF1126_RS07735, WP_037567302.1, HMPREF1126_RS06170, HMPREF1126_RS03920, HMPREF1126_RS06165, HMPREF1126_RS07315, WP_003042707.1, WP_037567339.1, WP_037567002.1, WP_003042181.1, 1161422.3.1572.peg, 1161422.3.1910.peg, 1161422.3.755_17.peg, 1161422.3.1557_19.peg, WP_003042479.1, HMPREF1126_RS08245, WP_003042631.1, 1161422.3.1672_16.peg, HMPREF1126_RS07450, HMPREF1126_RS02500, HMPREF1126_RS05000, HMPREF1126_RS03310, HMPREF1126_RS04995, HMPREF1126_RS03195, 1161422.3.1694_20.peg